Starch and sucrose metabolism in Bacteroides sp. 2_1_7
Subsystem of AGORA 1.03 Bacteroides sp. 2_1_7, a genome-scale metabolic model of Bacteroides sp. 2_1_7. It holds 23 reactions and 21 genes.

1. 1,4-beta-D-Glucan glucohydrolase (BGLA), EC 3.2.1.21, 3.2.1.74
   cellobiose + H2O → 2 D-glucose  (cytosol)
   Genes: 457388.5.peg.2519 or 457388.5.peg.3036 or (457388.5.peg.3162 and 457388.5.peg.3163) or 457388.5.peg.420

2. beta-glucosidase (methyl-alpha-D-glucoside) (MADGBG)
   H2O + alpha-Methyl-D-glucoside ⇌ D-glucose + methanol  (cytosol)
   Genes: 457388.5.peg.2519 or 457388.5.peg.3036 or (457388.5.peg.3162 and 457388.5.peg.3163) or 457388.5.peg.420

3. beta-glucosidase (MBDGBG)
   H2O + beta-Methylglucoside ⇌ D-glucose + methanol  (cytosol)
   Genes: 457388.5.peg.2519 or 457388.5.peg.3036 or (457388.5.peg.3162 and 457388.5.peg.3163) or 457388.5.peg.420

4. 1,4-beta-D-Glucan glucohydrolase, reversible (BGLAr)
   cellobiose + H2O ⇌ 2 beta D-glucose  (cytosol)
   Genes: 457388.5.peg.2519 or 457388.5.peg.2999 or 457388.5.peg.3036 or (457388.5.peg.3162 and 457388.5.peg.3163) or 457388.5.peg.420 or (457388.5.peg.462 and 457388.5.peg.463)

5. Maltodextrin glucosidase (dextrin) (DEXTRINASE)
   Dextrin + 5 H2O → 6 D-glucose  (cytosol)
   Genes: 457388.5.peg.1566

6. beta-fructofuranosidase (FFSD), EC 3.2.1.26
   H2O + Sucrose 6-phosphate → D-Fructose + D-Glucose 6-phosphate  (cytosol)
   Genes: 457388.5.peg.194

7. alpha,alpha-trehalose-phosphate synthase (UDP-forming) (TRE6PS), EC 2.4.1.15
   D-Glucose 6-phosphate + UDPglucose → H+ + alpha,alpha-Trehalose 6-phosphate + UDP  (cytosol)
   Genes: 457388.5.peg.37

8. trehalose-phosphatase (TRE6PP), EC 3.1.3.12
   H2O + alpha,alpha-Trehalose 6-phosphate → phosphate + Trehalose  (cytosol)
   Genes: 457388.5.peg.37

9. Alpha, Alpha-Trehalase (TREH), EC 3.2.1.28
   H2O + Trehalose → 2 D-glucose  (cytosol)
   Genes: 457388.5.peg.350

10. Glycogen phosphorylase (GLCP3)
   Glycogen + H+ + phosphate ⇌ D-Glucose 1-phosphate + glycogen(n-1)  (cytosol)
   Genes: 457388.5.peg.2078 or 457388.5.peg.4092

11. Glucose-1-phosphate cytidylyltransferase (EC 2.7.7.33) (G1PCT)
   CTP + D-Glucose 1-phosphate + H+ ⇌ CDPglucose + Diphosphate  (cytosol)
   Genes: 457388.5.peg.2533 and 457388.5.peg.3001

12. Isomaltose 6-alpha-D-glucanohydrolase (ISOMALT)
   H2O + Isomaltose, Brachiose → 2 D-glucose  (cytosol)
   Genes: 457388.5.peg.1566

13. Amylomaltase (maltotriose) (AMALT1), EC 2.4.1.25
   Maltose + maltotriose → D-glucose + Maltotetraose  (cytosol)
   Genes: 457388.5.peg.4197

14. Amylomaltase (maltotetraose) (AMALT2), EC 2.4.1.25
   Maltose + Maltotetraose → D-glucose + maltopentaose  (cytosol)
   Genes: 457388.5.peg.4197

15. Amylomaltase (maltopentaose) (AMALT3), EC 2.4.1.25
   Maltose + maltopentaose → D-glucose + Maltohexaose  (cytosol)
   Genes: 457388.5.peg.4197

16. Amylomaltase (maltohexaose) (AMALT4), EC 2.4.1.25
   Maltose + Maltohexaose → D-glucose + maltoheptaose  (cytosol)
   Genes: 457388.5.peg.4197

17. Maltodextrin glucosidase (maltoheptaose) (MLTG5), EC 3.2.1.20
   H2O + maltoheptaose → D-glucose + Maltohexaose  (cytosol)
   Genes: 457388.5.peg.1566

18. Maltodextrin glucosidase (maltohexaose) (MLTG4), EC 3.2.1.20
   H2O + Maltohexaose → D-glucose + maltopentaose  (cytosol)
   Genes: 457388.5.peg.1566

19. Maltodextrin glucosidase (maltopentaose) (MLTG3), EC 3.2.1.20, 3.2.1.74
   H2O + maltopentaose → D-glucose + Maltotetraose  (cytosol)
   Genes: 457388.5.peg.1566

20. Maltodextrin glucosidase (maltotetraose) (MLTG2)
   H2O + Maltotetraose → D-glucose + maltotriose  (cytosol)
   Genes: 457388.5.peg.1566

21. Maltodextrin Glucosidase (Maltotriose) (MLTG1), EC 3.2.1.20
   H2O + maltotriose → D-glucose + Maltose  (cytosol)
   Genes: 457388.5.peg.1566

22. Alpha-Glucosidase (MALT), EC 3.2.1.20
   H2O + Maltose → 2 D-glucose  (cytosol)
   Genes: 457388.5.peg.1566 or 457388.5.peg.2844 or 457388.5.peg.632 or 457388.5.peg.921

23. maltose O-acetyltransferase (MALTATr), EC 2.3.1.79
   Acetyl-CoA + Maltose ⇌ Acetyl-maltose + CoA  (cytosol)
   Genes: 457388.5.peg.2551